SRR9222191.asm1 (Gibbons-Lab/2021_microbiome_course_data): Central Metabolism
Organism: an organism or community that the file does not name
3 reactions and 2 genes.
The model file names no subsystems; reactions are grouped by the subsystem or pathway that their identifiers have in BiGG, VMH, KEGG or MetaCyc, so a group may be only a fragment of its pathway.

- 3-Hydroxypropanal + H+ + Nicotinamide adenine dinucleotide - reduced ⇌ 1,3-Propanediol + Nicotinamide adenine dinucleotide in the cytosol. 1,3-propanediol dehydrogenase (EC 1.1.1.202), encoded by k79_41_18.
- Myo-Inositol + Nicotinamide adenine dinucleotide → 2-Inosose + H+ + Nicotinamide adenine dinucleotide - reduced in the cytosol. Inositol 2-dehydrogenase (EC 1.1.1.18), no gene assigned.
- ATP + Phosphate + Pyruvate → AMP + H+ + Phosphoenolpyruvate + Diphosphate in the cytosol. Pyruvate,phosphate dikinase. (EC 2.7.9.1), encoded by k79_141_74.

Genes: k79_41_18, k79_141_74